A KEGG organism pathway
Organism: Acidovorax sp. 1608163 (Prokaryotes > Bacteria > Betaproteobacteria > Acidovorax)
Derived from the reference map by orthology, which does not show that the pathway is active here.
Only part of this genome's gene assignments is listed here.

Reactions:
L-Glutamate => L-Glutamyl 5-phosphate. ATP + L-Glutamate <=> ADP + L-Glutamyl 5-phosphate (R00239, EC 2.7.2.11). Catalysed by glutamate 5-kinase: EAG14_17240.
L-Glutamyl 5-phosphate => L-Glutamate 5-semialdehyde. L-Glutamate 5-semialdehyde + Orthophosphate + NADP+ <=> L-Glutamyl 5-phosphate + NADPH + H+ (R03313, EC 1.2.1.41). Catalysed by glutamate-5-semialdehyde dehydrogenase: EAG14_01590.

Name of this pathway: Carbapenem biosynthesis - Acidovorax sp. 1608163
KEGG pathway acio00332
Class: Metabolism > Biosynthesis of other secondary metabolites

Carbapenems are broad-spectrum beta-lactam antibiotics, which are often considered as the antibiotics of last resort. A naturally occurring carbapenem, thienamycin, was first discovered in Streptomyces cattleya. This diagram shows how a simple carbapenem, carbapenem-3-carboxylate, is synthesized from malonyl-CoA and pyrroline-5-carboxylate. For structurally complex carbapenems, such as thienamycin, olivanic acid, epi-thienamycin and carbapenems of the OA-6129 group, uncertainty remains about the mechanism and timing for the inversion of the C-5 carbapenam bridgehead, the desaturation of the C-2/C-3 bond and the attachment of the C-2 and C-6 side chains.
